Sulfur cycle - Sphingomonas paludis CJ99
KEGG pathway spaf01320
Organism: Sphingomonas paludis CJ99 (Prokaryotes > Bacteria > Alphaproteobacteria > Sphingomonadales)
Derived from the reference map by orthology, which does not show that the pathway is active here.
Only part of this genome's gene assignments is listed here.
Class: Pathway map

Reactions
  Sulfate => Adenylyl sulfate. ATP + Sulfate <=> Diphosphate + Adenylyl sulfate (R00529, EC 2.7.7.4). Catalysed by sulfate adenylyltransferase subunit 2: cysD (ACPVPU_11205).
